One subsystem of NT5044 (franciscozorrilla/melanie_screen_GEMs), a genome-scale metabolic model of an organism or community that the file does not name: 45 reactions and 1 gene.
The model file names no subsystems; reactions are grouped by the subsystem or pathway that their identifiers have in BiGG, VMH, KEGG or MetaCyc, so a group may be only a fragment of its pathway.

reaction | equation | compartment | EC | gene rule | PMID
3 hydroxyphenylacetic acid transport via diffusion extracellular to periplasm | 3 Hydroxyphenylacetic acid [extracellular space] ⇌ 3 Hydroxyphenylacetic acid [periplasm] | several | - | - | -
Adenine transport via diffusion (extracellular to periplasm) | Adenine [extracellular space] ⇌ Adenine [periplasm] | several | - | - | -
D-alanyl-D-alanine (DalaDala) transport via diffusion (extracellular to periplasm) | D-Alanyl-D-alanine [extracellular space] ⇌ D-Alanyl-D-alanine [periplasm] | several | - | - | -
L-alanine transport via diffusion (extracellular to periplasm) | L-Alanine [extracellular space] ⇌ L-Alanine [periplasm] | several | - | - | -
L-aspartate transport via diffusion (extracellular to periplasm) | L-Aspartate [extracellular space] ⇌ L-Aspartate [periplasm] | several | - | - | -
Beta-alanine transport via diffusion (extracellular to periplasm) | Beta-Alanine [extracellular space] ⇌ Beta-Alanine [periplasm] | several | - | - | -
Cadmium (Cd+2) transport via diffusion (extracellular to periplasm) | Cadmium [extracellular space] ⇌ Cadmium [periplasm] | several | - | - | -
L-Cysteinylglycine transport via diffusion (extracellular to periplasm) | Cys-Gly [extracellular space] ⇌ Cys-Gly [periplasm] | several | - | - | -
Chloride (Cl-1) transport via diffusion (extracellular to periplasm) | Chloride [extracellular space] ⇌ Chloride [periplasm] | several | - | - | -
Cobalt (Co+2) transport via diffusion (extracellular to periplasm) | Co2+ [extracellular space] ⇌ Co2+ [periplasm] | several | - | - | -
Decanoate transport via diffusion (extracellular to periplasm) | Decanoate (n-C10:0) [extracellular space] ⇌ Decanoate (n-C10:0) [periplasm] | several | - | - | -
Deoxyribose transport via diffusion extracellular to periplasm | Deoxyribose [extracellular space] ⇌ Deoxyribose [periplasm] | several | - | - | -
D-serine transport via diffusion (extracellular to periplasm) | D-Serine [extracellular space] ⇌ D-Serine [periplasm] | several | - | - | -
Iron (II) transport via diffusion (extracellular to periplasm) | Fe2+ [extracellular space] ⇌ Fe2+ [periplasm] | several | - | - | -
Glycero-3-phosphoethanolamine transport via diffusion (extracellular to periplasm) | Sn-Glycero-3-phosphoethanolamine [extracellular space] ⇌ Sn-Glycero-3-phosphoethanolamine [periplasm] | several | - | - | -
D-galactose transport via diffusion (extracellular to periplasm) | D-Galactose [extracellular space] ⇌ D-Galactose [periplasm] | several | - | - | -
D-glucuronat transport via diffusion (extracellular to periplasm) | D-Glucuronate [extracellular space] ⇌ D-Glucuronate [periplasm] | several | - | - | -
L-glutamine transport via diffusion (extracellular to periplasm) | L-Glutamine [extracellular space] ⇌ L-Glutamine [periplasm] | several | - | - | -
Glycine transport via diffusion (extracellular to periplasm) | Glycine [extracellular space] ⇌ Glycine [periplasm] | several | - | - | -
H2O transport via diffusion (extracellular to periplasm) | H2O [extracellular space] ⇌ H2O [periplasm] | several | - | none (spontaneous) | -
3-hydroxycinnamic acid transport via diffusion (extracellular to periplasm) | 3-hydroxycinnamic acid [extracellular space] ⇌ 3-hydroxycinnamic acid [periplasm] | several | - | - | -
3-(3-hydroxyphenyl)propionate transport via diffusion (extracellular to periplasm) | 3-(3-hydroxy-phenyl)propionate [extracellular space] ⇌ 3-(3-hydroxy-phenyl)propionate [periplasm] | several | - | - | -
Potassium transport via diffusion (extracellular to periplasm) | Potassium [extracellular space] ⇌ Potassium [periplasm] | several | - | - | -
L-leucine transport via diffusion (extracellular to periplasm) | L-Leucine [extracellular space] ⇌ L-Leucine [periplasm] | several | - | - | -
L-lysine transport via diffusion (extracellular to periplasm) | L-Lysine [extracellular space] ⇌ L-Lysine [periplasm] | several | - | - | -
Melibiose transport via diffusion (extracellular to periplasm) | Melibiose [extracellular space] ⇌ Melibiose [periplasm] | several | - | - | -
L-methionine transport via diffusion (extracellular to periplasm) | L-Methionine [extracellular space] ⇌ L-Methionine [periplasm] | several | - | - | -
Magnesium (Mg+2) transport via diffusion (extracellular to periplasm) | Magnesium [extracellular space] ⇌ Magnesium [periplasm] | several | - | - | -
Ammonia transport via diffusion (extracellular to periplasm) | Ammonium [extracellular space] ⇌ Ammonium [periplasm] | several | - | none (spontaneous) | -
Nitrate transport via diffusion (extracellular to periplasm) | Nitrate [extracellular space] ⇌ Nitrate [periplasm] | several | - | - | -
Octanoate transport via diffusion (extracellular to periplasm) | Octanoate (n-C8:0) [extracellular space] ⇌ Octanoate (n-C8:0) [periplasm] | several | - | - | -
Ornithine transport via diffusion (extracellular to periplasm) | Ornithine [extracellular space] ⇌ Ornithine [periplasm] | several | - | - | -
L-phenylalanine transport via diffusion (extracellular to periplasm) | L-Phenylalanine [extracellular space] ⇌ L-Phenylalanine [periplasm] | several | - | - | -
L-proline transport via diffusion (extracellular to periplasm) | L-Proline [extracellular space] ⇌ L-Proline [periplasm] | several | - | - | -
Raffinose transport transport via diffusion extracellular to periplasm | Raffinose [extracellular space] ⇌ Raffinose [periplasm] | several | - | - | -
Ribose transport via diffusion (extracellular to periplasm) | D-Ribose [extracellular space] ⇌ D-Ribose [periplasm] | several | - | - | -
L-serine transport via diffusion (extracellular to periplasm) | L-Serine [extracellular space] ⇌ L-Serine [periplasm] | several | - | - | -
Sulfite transport via diffusion (extracellular to periplasm) | Sulfite [extracellular space] ⇌ Sulfite [periplasm] | several | - | - | -
Spermidine transport via diffusion (extracellular to periplasm) | Spermidine [extracellular space] ⇌ Spermidine [periplasm] | several | - | - | -
Sucrose transport transport via diffusion (extracellular to periplasm) | Sucrose [extracellular space] ⇌ Sucrose [periplasm] | several | - | - | -
Sucrose transport via permease | Sucrose [periplasm] → Sucrose [cytosol] | several | - | NC_017867_1_1198 | -
Tetrathionate transport via diffusion extracellular to periplasm | Tetrathionate [extracellular space] ⇌ Tetrathionate [periplasm] | several | - | - | -
L-tryptophan transport via diffusion (extracellular to periplasm) | L-Tryptophan [extracellular space] ⇌ L-Tryptophan [periplasm] | several | - | - | -
Uracil transport via diffusion (extracellular to periplasm) | Uracil [extracellular space] ⇌ Uracil [periplasm] | several | - | - | -
D-xylose transport via diffusion (extracellular to periplasm) | D-Xylose [extracellular space] ⇌ D-Xylose [periplasm] | several | - | - | -

Subsystem: Transport, Outer Membrane Porin